D-Amino acid metabolism - Amycolatopsis sp. CA-230715
KEGG pathway amyz00470
Organism: Amycolatopsis sp. CA-230715 (Prokaryotes > Bacteria > Actinomycetota > Amycolatopsis)
The steps and any description are KEGG's general ones. This genome's genes are matched to them by orthology.
Only part of this genome's gene assignments is listed here.
Class: Metabolism > Metabolism of other amino acids

Reactions
- cis-4-Hydroxy-D-proline => 1-Pyrroline-4-hydroxy-2-carboxylate. cis-4-Hydroxy-D-proline + Acceptor <=> 1-Pyrroline-4-hydroxy-2-carboxylate + Reduced acceptor (R11428, EC 1.5.99.-). Catalysed by D-hydroxyproline dehydrogenase subunit alpha: HUW46_02220.
- 1-Pyrroline-4-hydroxy-2-carboxylate => 2,5-Dioxopentanoate. 1-Pyrroline-4-hydroxy-2-carboxylate + H2O <=> 2,5-Dioxopentanoate + Ammonia (R02280, EC 3.5.4.22). Catalysed by 1-pyrroline-4-hydroxy-2-carboxylate deaminase: yagE (HUW46_02221).
- cis-4-Hydroxy-D-proline => 1-Pyrroline-4-hydroxy-2-carboxylate. cis-4-Hydroxy-D-proline + Oxygen <=> 1-Pyrroline-4-hydroxy-2-carboxylate + Hydrogen peroxide (R04221, EC 1.4.3.3). Catalysed by D-amino-acid oxidase: aao_1 (HUW46_00221), aao_2 (HUW46_08167).
- D-Arginine => D-Ornithine. D-Arginine + H2O <=> D-Ornithine + Urea (R02458, EC 3.5.3.10). Catalysed by guanidinobutyrase / D-arginase: gbh (HUW46_00274).
- D-Ornithine => 5-Amino-2-oxopentanoic acid. D-Ornithine + H2O + Oxygen <=> 5-Amino-2-oxopentanoic acid + Ammonia + Hydrogen peroxide (R02457, EC 1.4.3.3). Catalysed by D-amino-acid oxidase: aao_1, aao_2.
- D-Arginine => 5-Guanidino-2-oxopentanoate. D-Arginine + H2O + Oxygen <=> 5-Guanidino-2-oxopentanoate + Ammonia + Hydrogen peroxide (R02923, EC 1.4.3.3). Catalysed by D-amino-acid oxidase: aao_1, aao_2.
- L-Arginine <=> D-Arginine (R00567, EC 5.1.1.10). Catalysed by amino-acid racemase: ygeA (HUW46_08864).
- L-Alanine <=> D-Alanine (R00401, EC 5.1.1.1). Catalysed by alanine racemase: alr (HUW46_03016).
- D-Alanine => D-Alanyl-D-alanine. ATP + 2 D-Alanine <=> ADP + Orthophosphate + D-Alanyl-D-alanine (R01150, EC 6.3.2.4). Catalysed by D-alanine-D-alanine ligase: ddl_1 (HUW46_03905), ddl_2 (HUW46_06253).
- L-Glutamine <=> D-Glutamine (R00579, EC 5.1.1.10). Catalysed by amino-acid racemase: ygeA.
- D-Glutamine => D-Glutamate. D-Glutamine + H2O <=> D-Glutamate + Ammonia (R01579, EC 3.5.1.2). Catalysed by phosphoribosylformylglycinamidine synthase subunit PurQ / glutaminase: purQ (HUW46_04278).
- D-Glutamate => UDP-N-acetylmuramoyl-L-alanyl-D-glutamate. ATP + UDP-N-acetylmuramoyl-L-alanine + D-Glutamate <=> ADP + Orthophosphate + UDP-N-acetylmuramoyl-L-alanyl-D-glutamate (R02783, EC 6.3.2.9). Catalysed by UDP-N-acetylmuramoylalanine--D-glutamate ligase: murD (HUW46_00399).
- L-Glutamate <=> D-Glutamate (R00260, EC 5.1.1.3). Catalysed by glutamate racemase: murI (HUW46_06036).
- L-Serine <=> D-Serine (R00589, EC 5.1.1.10). Catalysed by amino-acid racemase: ygeA.
- L-Ornithine <=> D-Ornithine (R00672, EC 5.1.1.10). Catalysed by amino-acid racemase: ygeA.
- D-Phenylalanine => Phenylpyruvate. D-Phenylalanine + H2O + Quinone <=> Phenylpyruvate + Ammonia + Hydroquinone (R01374, EC 1.4.5.1). Catalysed by D-amino-acid dehydrogenase: dadA1 (HUW46_01984).
- L-Cysteine <=> D-Cysteine (R00903, EC 5.1.1.10). Catalysed by amino-acid racemase: ygeA.
- D-Proline => 1-Pyrroline-2-carboxylate. D-Proline + Oxygen <=> 1-Pyrroline-2-carboxylate + Hydrogen peroxide (R02894, EC 1.4.3.3). Catalysed by D-amino-acid oxidase: aao_1, aao_2.
- LL-2,6-Diaminoheptanedioate <=> meso-2,6-Diaminoheptanedioate (R02735, EC 5.1.1.7). Catalysed by diaminopimelate epimerase: dapF_1 (HUW46_00991), dapF_2 (HUW46_02289), dapF_3 (HUW46_07419).
- meso-2,6-Diaminoheptanedioate => L-Lysine. meso-2,6-Diaminoheptanedioate <=> L-Lysine + CO2 (R00451, EC 4.1.1.20). Catalysed by diaminopimelate decarboxylase: btrK (HUW46_02176), lysA_2 (HUW46_04355), lysA_3 (HUW46_05943).
- L-Lysine <=> D-Lysine (R00460, EC 5.1.1.10). Catalysed by amino-acid racemase: ygeA.
